Pathway: Cornified envelope formation - Sorangium cellulosum So ce56
KEGG pathway scl04382
Organism: Sorangium cellulosum So ce56 (Prokaryotes > Bacteria > Myxococcota > Sorangium)
Derived from the reference map by orthology, which does not show that the pathway is active here.
Class: Organismal Systems > Development and regeneration

[Genes]
bioF1 (sce2880): 8-amino-7-oxononanoate synthase [K00654; EC 2.3.1.50]
srfJ (sce1832): glucosylceramidase (O-glycosyl hydrolase) [K01201; EC 3.2.1.45]
sce4410: hypothetical protein [K17108; EC 3.2.1.45]
hutH (sce6082): High confidence in function and specificity [K01745; EC 4.3.1.3]
